One subsystem of 1262804.0 (lanl/friendlyNets), a genome-scale metabolic model of Clostridium sp. CAG:417: 7 reactions.
The model file names no subsystems; reactions are grouped by the subsystem or pathway that their identifiers have in BiGG, VMH, KEGG or MetaCyc, so a group may be only a fragment of its pathway.

1. (R)-Mevalonate:NADP+ oxidoreductase (CoA acylating), EC 1.1.1.34
   2 NADPH + 2 H+ + HMG-CoA -> Mevalonic acid + 2 NADP + CoA  (cytosol)

2. isopentenyl phosphate kinase, EC 2.7.4.-, 2.7.4.26
   ATP + H+ + Isopentenyl phosphate -> ADP + Isopentenyldiphosphate  (cytosol)

3. Isopentenyl-diphosphate delta3-delta2-isomerase, EC 5.3.3.2
   Isopentenyldiphosphate -> DMAPP  (cytosol)

4. Dimethylallyl-diphosphate:isopentenyl-diphosphate, EC 2.5.1.1
   Isopentenyldiphosphate + DMAPP -> Geranyldiphosphate + PPi + H+  (cytosol)

5. Geranyl-diphosphate:isopentenyl-diphosphate geranyltrans-transferase, EC 2.5.1.10
   Isopentenyldiphosphate + Geranyldiphosphate -> PPi + H+ + Farnesyldiphosphate  (cytosol)

6. (2E,6E)-farnesyl-diphosphate:isopentenyl-diphosphate farnesyltranstransferase (adding 4 isopentenyl units), EC 2.5.1.30
   4 Isopentenyldiphosphate + Farnesyldiphosphate -> 4 PPi + 4 H+ + all-trans-Heptaprenyl diphosphate  (cytosol)

7. (2E,6E)-farnesyl-diphosphate:isopentenyl-diphosphate cistransferase (adding 8 isopentenyl units), EC 2.5.1.31
   7 Isopentenyldiphosphate + trans,trans,cis-Geranylgeranyl diphosphate -> 7 PPi + 7 H+ + Bactoprenyl diphosphate  (cytosol)

Subsystem: Terpenoid backbone biosynthesis